One subsystem of Automatically generated from KEGG database (SysBioChalmers/RAVEN), a genome-scale metabolic model of an organism or community that the file does not name: 105 reactions.

- 3 S-Adenosyl-L-methionine <-> 3 5-Methylthioadenosine + Nicotianamine. S-adenosyl-L-methionine:S-adenosyl-L-methionine 3-amino-3-carboxypropyltransferase (EC 2.5.1.43), no gene assigned.
- S-Adenosyl-L-methionine <-> 5-Methylthioadenosine + 1-Aminocyclopropane-1-carboxylate. S-adenosyl-L-methionine methylthioadenosine-lyase (1-aminocyclopropane-1-carboxylate-forming) (EC 4.4.1.14), no gene assigned.
- H2O + 5-Methylthioadenosine <-> Adenine + 5-Methylthio-D-ribose. methylthioadenosine methylthioribohydrolase (EC 3.2.2.9, 3.2.2.16), no gene assigned.
- H2O + S-Adenosyl-homocysteine <-> Adenine + S-Ribosylhomocysteine. S-adenosyl-L-homocysteine homocysteinylribohydrolase (EC 3.2.2.9), no gene assigned.
- Phosphate + 5-Methylthioadenosine <-> Adenine + methylthioribose-1-phosphate. S-methyl-5'-thioadenosine:phosphate S-methyl-5-thio-alpha-D-ribosyl-transferase (EC 2.4.2.28), no gene assigned.
- ATP + 5-Methylthio-D-ribose <-> ADP + methylthioribose-1-phosphate. ATP:S5-methyl-5-thio-D-ribose 1-phosphotransferase (EC 2.7.1.100), no gene assigned.
- methylthioribose-1-phosphate <-> methylthioribulose-1-phosphate. 5-methylthio-5-deoxy-D-ribose-1-phosphate ketol-isomerase (EC 5.3.1.23), no gene assigned.
- methylthioribulose-1-phosphate <-> H2O + 2,3-diketo5-methylthio-1-phosphopentane. S-methyl-5-thio-D-ribulose-1-phosphate hydro-lyase (EC 4.2.1.109), no gene assigned.
- 2,3-diketo5-methylthio-1-phosphopentane <-> 2-Hydroxy-3-keto-5-methylthiopentenyl-1-phosphate. 2,3-diketo-5-methylthiopentyl-1-phosphate keto---enol-isomerase (EC 3.1.3.77, 5.3.2.5), no gene assigned.
- H2O + 2-Hydroxy-3-keto-5-methylthiopentenyl-1-phosphate <-> Phosphate + 1,2-dihydroxy-3-keto-5-methylthiopentene. 2-hydroxy-5-(methylthio)-3-oxopent-1-enyl phosphate phosphohydrolase (EC 3.1.3.77, 3.1.3.87), no gene assigned.
- O2 + 1,2-dihydroxy-3-keto-5-methylthiopentene <-> Formate + CO + 3-(methylthio)propionate. 1,2-dihydroxy-5-(methylthio)pent-1-en-3-one:oxygen oxidoreductase (formate- and CO-forming) (EC 1.13.11.53), no gene assigned.
- H2O + N-Formyl-L-methionine <-> Formate + L-Methionine. N-formyl-L-methionine amidohydrolase (EC 3.5.1.31), no gene assigned.
- O2 + 1,2-dihydroxy-3-keto-5-methylthiopentene <-> Formate + 4-methylthio 2-oxobutyrate. 1,2-dihydroxy-5-(methylthio)pent-1-en-3-one:oxygen oxidoreductase (formate-forming) (EC 1.13.11.54), no gene assigned.
- H2O + O2 + L-Methionine <-> NH3 + H2O2 + 4-methylthio 2-oxobutyrate. L-methionine:oxygen oxidoreductase (deaminating) (EC 1.4.3.2), no gene assigned.
- L-Glutamate + 4-methylthio 2-oxobutyrate <-> 2-Oxoglutarate + L-Methionine. 2-keto-4-methylthiobutyrate transamination (EC 2.6.1.5, 2.6.1.57), no gene assigned.
- 2-Oxoglutarate + L-Cysteine <-> L-Glutamate + Mercaptopyruvate. L-cysteine:2-oxoglutarate aminotransferase (EC 2.6.1.1, 2.6.1.3), no gene assigned.
- 2-Oxoglutarate + L-Cysteate <-> L-Glutamate + 3-Sulfopyruvate. L-cysteate:2-oxoglutarate aminotransferase (EC 2.6.1.1), no gene assigned.
- 2-Oxoglutarate + 3-Sulfinoalanine <-> L-Glutamate + 3-Sulfinopyruvate. 3-sulfino-L-alanine:2-oxoglutarate aminotransferase (EC 2.6.1.1), no gene assigned.
- 2-Oxoglutarate + phosphoserine <-> L-Glutamate + 3-Phosphonooxypyruvate. 3-phosphoserine:2-oxoglutarate aminotransferase (EC 2.6.1.52), no gene assigned.
- 2-Oxoglutarate + (S)-2-Aminobutanoate <-> L-Glutamate + 2-Oxobutyrate. 2-aminobutanoate:2-oxoglutarate aminotransferase (EC 2.6.1.42), no gene assigned.
- ATP + L-Glutamate + (S)-2-Aminobutanoate <-> ADP + Phosphate + C21015. L-glutamate:2-aminobutanoate gamma-ligase (ADP-forming) (EC 6.3.2.2), no gene assigned.
- ATP + Glycine + C21015 <-> ADP + Phosphate + C21016. gamma-L-glutamyl-L-2-aminobutyrate:glycine ligase (ADP-forming) (EC 6.3.2.3), no gene assigned.
- H2O + L-Methionine <-> NH3 + 2-Oxobutyrate + MTTL. L-methionine methanethiol-lyase (deaminating;2-oxobutanoate-forming) (EC 4.4.1.11), no gene assigned.
- H2O + 1-Aminocyclopropane-1-carboxylate <-> NH3 + 2-Oxobutyrate. 1-aminocyclopropane-1-carboxylate aminohydrolase (isomerizing); (EC 3.5.99.7), no gene assigned.
- H2O + O-Succinyl-L-homoserine <-> NH3 + Succinate + 2-Oxobutyrate. O-succinyl-L-homoserine succinate-lyase (deaminating; 2-oxobutanoate-forming) (EC 2.5.1.48), no gene assigned.
- H2S + O-Succinyl-L-homoserine <-> Succinate + Homocysteine. O4-succinyl-L-homoserine:hydrogen sulfide S-(3-amino-3-carboxypropyl)transferase; (EC 2.5.1.48, 2.5.1.-), no gene assigned.
- L-Cysteine + O-Succinyl-L-homoserine <-> Succinate + (2R)-2-azaniumyl-4-{[(2R)-2-azaniumyl-2-carboxylatoethyl]sulfanyl}butanoate. O-succinyl-L-homoserine succinate-lyase (adding cysteine) (EC 2.5.1.48), no gene assigned.
- H2O + (2R)-2-azaniumyl-4-{[(2R)-2-azaniumyl-2-carboxylatoethyl]sulfanyl}butanoate <-> NH3 + L-Cysteine + 2-Oxobutyrate. L-cystathionine cysteine-lyase (deaminating; 2-oxobutanoate-forming) (EC 4.4.1.1), no gene assigned.
- H2O + L-Cysteine <-> NH3 + Pyruvate + H2S. L-cysteine hydrogen-sulfide-lyase (deaminating; pyruvate-forming) (EC 4.4.1.1, 4.4.1.13, 4.4.1.28), no gene assigned.
- H2O + (2R)-2-azaniumyl-4-{[(2R)-2-azaniumyl-2-carboxylatoethyl]sulfanyl}butanoate <-> NH3 + Pyruvate + Homocysteine. L-cystathionine L-homocysteine-lyase (deaminating; pyruvate-forming) (EC 4.4.1.13), no gene assigned.
- H2O + D-Cysteine <-> NH3 + Pyruvate + H2S. D-cysteine sulfide-lyase (deaminating; pyruvate-forming) (EC 4.4.1.15), no gene assigned.
- H2O + L-Cystine <-> NH3 + Pyruvate + Thiocysteine. L-cystine thiocysteine-lyase (deaminating; pyruvate-forming) (EC 4.4.1.1, 4.4.1.13, 4.4.1.35), no gene assigned.
- trdrd + Mercaptopyruvate <-> Pyruvate + H2S + trdox. 3-mercaptopyruvate:sulfide sulfurtransferase (EC 2.8.1.2), no gene assigned.
- H2O + 3-Sulfinopyruvate <-> Pyruvate + Sulfite. 3-SULFINYL-PYRUVATE-SPON-RXN, no gene assigned.
- (2R)-3-Sulfolactate <-> Pyruvate + Sulfite. 3-sulfolactate bisulfite-lyase (EC 4.4.1.24), no gene assigned.
- H2O + L-Cysteate <-> NH3 + Pyruvate + Sulfite. L-cysteate bisulfite-lyase (deaminating) (EC 4.4.1.25), no gene assigned.
- L-Alanine + 2-Oxobutyrate <-> Pyruvate + (S)-2-Aminobutanoate. L-alanine:2-oxobutanoate aminotransferase (EC 2.6.1.44), no gene assigned.
- Sulfite + L-Cysteine <-> H2S + L-Cysteate. L-cysteine hydrogen-sulfide-lyase (adding sulfite; L-cysteate-forming) (EC 4.4.1.10), no gene assigned.
- H2S + O-Acetyl-L-serine <-> Acetate + L-Cysteine. O3-acetyl-L-serine:hydrogen-sulfide 2-amino-2-carboxyethyltransferase; (EC 2.5.1.47, 2.5.1.65), no gene assigned.
- MTTL + O-Acetyl-L-homoserine <-> Acetate + L-Methionine. O-acetyl-L-homoserine:methanethiol 3-amino-3-carboxypropyltransferase; (EC 2.5.1.49), no gene assigned.
- H2S + O-Acetyl-L-homoserine <-> Acetate + Homocysteine. O-acetyl-L-homoserine:hydrogen sulfide S-(3-amino-3-carboxypropyl)transferase; (EC 2.5.1.49), no gene assigned.
- H+ + H2S2O3 + trdrd + O-Acetyl-L-homoserine <-> Acetate + Sulfite + Homocysteine + trdox. O-acetyl-L-homoserine acetate-lyase (L-homocysteine forming), no gene assigned.
- H2S2O3 + O-Acetyl-L-serine <-> Acetate + L-Selenocysteine. O-acetyl-L-serine:thiosulfate 2-amino-2-carboxyethyltransferase (EC 2.5.1.144), no gene assigned.
- L-Cysteine + O-Acetyl-L-homoserine <-> Acetate + (2R)-2-azaniumyl-4-{[(2R)-2-azaniumyl-2-carboxylatoethyl]sulfanyl}butanoate. O-acetyl-L-homoserine succinate-lyase (adding cysteine) (EC 2.5.1.48), no gene assigned.
- Homocysteine + O-Acetyl-L-serine <-> Acetate + (2R)-2-azaniumyl-4-{[(2R)-2-azaniumyl-2-carboxylatoethyl]sulfanyl}butanoate. O3-acetyl-L-serine:L-homocysteine S-(2-amino-2-carboxyethyl)transferase (EC 2.5.1.134), no gene assigned.
- L-Serine + Homocysteine <-> H2O + (2R)-2-azaniumyl-4-{[(2R)-2-azaniumyl-2-carboxylatoethyl]sulfanyl}butanoate. L-serine hydro-lyase (adding homocysteine; L-cystathionine-forming) (EC 4.2.1.22), no gene assigned.
- L-Cysteine + O-Phospho-L-homoserine <-> Phosphate + (2R)-2-azaniumyl-4-{[(2R)-2-azaniumyl-2-carboxylatoethyl]sulfanyl}butanoate. O-phospho-L-homoserine:L-cysteine S-(3-amino-3-carboxypropyl)transferase (EC 2.5.1.160), no gene assigned.
- L-Selenocysteine + Glutaredoxin <-> Sulfite + L-Cysteine + Glutaredoxin disulfide. R10409, no gene assigned.
- NAD + 2 L-Cysteine <-> NADH + H+ + L-Cystine. L-cysteine:NAD+ oxidoreductase; (EC 1.8.1.6), no gene assigned.
- 2 GSH + L-Cystine <-> 2 L-Cysteine + Oxidized glutathione. glutathione:L-cystine oxidoreductase (EC 1.8.4.4), no gene assigned.
- O2 + L-Cysteine <-> 3-Sulfinoalanine. L-cysteine:oxygen oxidoreductase (EC 1.13.11.20), no gene assigned.
- 3-Sulfinoalanine <-> L-Alanine + Sulfur dioxide. 3-sulfino-L-alanine 4-carboxy-lyase (EC 4.1.1.12), no gene assigned.
- H2O + NAD + 3-Sulfinoalanine -> NADH + NH3 + H+ + 3-Sulfinopyruvate. rxn01905 (EC 1.4.1.-), no gene assigned.
- 2-Oxoglutarate + L-Cysteine <-> 2-Aminoglutaric acid + Mercaptopyruvate. L-cysteine:2-oxoglutarate aminotransferase (EC 2.6.1.1), no gene assigned.
- NAD + 3-Mercaptolactate <-> NADH + H+ + Mercaptopyruvate. 3-mercaptolactate:NAD+ oxidoreductase (EC 1.1.1.27), no gene assigned.
- NADP + GSH + L-Cysteine <-> NADPH + S-Glutathionyl-L-cysteine. L-cysteine,glutathione:NADP+ oxidoreductase (disulfide-forming); (EC 1.8.1.9, 1.8.1.10), no gene assigned.
- Sulfate + S-Glutathionyl-L-cysteine <-> GSH + L-Selenocysteine. Coenzyme A:oxidized-glutathione oxidoreductase (EC 1.8.4.3), no gene assigned. Incomplete reaction
- 2 GSH + Homocystine <-> Oxidized glutathione + 2 Homocysteine. glutathione:homocystine oxidoreductase (EC 1.8.4.1), no gene assigned.
- H2O + S-Adenosyl-homocysteine <-> Homocysteine + Adenosine. S-adenosyl-L-homocysteine hydrolase (EC 3.13.2.1), no gene assigned.
- Homocysteine + 5-Methyltetrahydrofolate <-> L-Methionine + Tetrahydrofolate. 5-methyltetrahydrofolate:L-homocysteine S-methyltransferase (EC 2.1.1.13), no gene assigned.
- Phosphate + PPi + S-Adenosyl-L-methionine <-> H2O + ATP + L-Methionine. ATP:L-methionine S-adenosyltransferase (EC 2.5.1.6), no gene assigned.
- H2O + L-Methionine + trdox <-> trdrd + L-Methionine S-oxide. L-methionine:oxidized-thioredoxin S-oxidoreductase (EC 1.8.4.13, 1.8.4.14), no gene assigned.
- Homocysteine + BET <-> L-Methionine + Dimethylglycine. trimethylaminoacetate:L-homosysteine S-methyltransferase (EC 2.1.1.5), no gene assigned.
- Homocysteine + 5-Methyltetrahydropteroyltri-L-glutamate <-> L-Methionine + Tetrahydropteroyltri-L-glutamate. 5-methyltetrahydropteroyltri-L-glutamate:L-homocysteine S-methyltransferase (EC 2.1.1.14), no gene assigned.
- Homocysteine + S-Methyl-L-methionine <-> 2 L-Methionine. S-methyl-L-methionine:L-homocysteine S-methyltransferase (EC 2.1.1.10), no gene assigned.
- L-Methionine + Indolepyruvate <-> L-Tryptophan + 4-methylthio 2-oxobutyrate. L-methionine:indole-3-pyruvic acid aminotransferase (EC 2.6.1.-), no gene assigned.
- L-Glutamine + 4-methylthio 2-oxobutyrate <-> L-Methionine + 2-Oxoglutaramate. L-glutamine:4-(methylsulfanyl)-2-oxobutanoate aminotransferase (EC 2.6.1.117), no gene assigned.
- L-Methionine -> H2O + Aminoacyl-L-methionine. rxn05885 (EC 3.4.13.12), no gene assigned. Incomplete reaction
- S-Ribosylhomocysteine <-> Homocysteine + N-(3-Oxododecanoyl)homoserine lactone. S-(5-deoxy-D-ribos-5-yl)-L-homocysteine homocysteine-lyase [(4S)-4,5-dihydroxypentan-2,3-dione-forming] (EC 4.4.1.21), no gene assigned.
- 2 H+ + 2 Reducedferredoxin + H2S + L-Aspartate4-semialdehyde <-> H2O + 2 Oxidizedferredoxin + Homocysteine. hydrogen sulfide:L-aspartate-4-semialdehyde sulfurtransferase (EC 2.8.1.16), no gene assigned.
- H2O + S-Inosyl-L-homocysteine <-> Homocysteine + Inosine. S-inosyl-L-homocysteine hydrolase (inosine-forming) (EC 3.13.1.9), no gene assigned.
- GSH + C22359 <-> 1-deoxy-D-xylulose5-phosphate + C22462. S-methyl-1-thio-D-xylulose 5-phosphate:glutathione methylthiotransferase (EC 2.8.4.6), no gene assigned.
- H2S2O3 + phosphoserine <-> Phosphate + L-Selenocysteine. thiosulfate:3-phospho-L-serine thiosulfotransferase (EC 2.8.5.1), no gene assigned.
- Sulfate + L-Cystine <-> L-Cysteine + L-Selenocysteine. coenzyme A:oxidized-glutathione oxidoreductase (EC 1.8.4.3), no gene assigned. Incomplete reaction
- L-Cysteine <-> D-Cysteine. cysteine racemase (EC 5.1.1.10), no gene assigned.
- H2S + phosphoserine <-> Phosphate + L-Cysteine. O-phospho-L-serine:hydrogen-sulfide 2-amino-2-carboxyethyltransferase (EC 2.5.1.47, 2.5.1.65), no gene assigned.
- 3-phosphoadenylylsulfate + Dehydroalanine <-> Adenosine 3-5-bisphosphate + L-Cysteate. 3'-phosphoadenylyl sulfate:2-aminoacrylate C-sulfotransferase, no gene assigned. Incomplete reaction
- C22359 <-> MTTL. R12751, no gene assigned.
- NAD + 3-Phosphoglycerate <-> NADH + H+ + 3-Phosphonooxypyruvate. 3-phospho-D-glycerate:NAD+ 2-oxidoreductase (EC 1.1.1.95), no gene assigned.
- NAD + (S)-3-Sulfolactate <-> NADH + H+ + 3-Sulfopyruvate. (R)-2-hydroxyacid:NAD+ oxidoreductase (EC 1.1.1.310), no gene assigned.
- NAD + (2R)-3-Sulfolactate <-> NADH + H+ + 3-Sulfopyruvate. (2R)-3-sulfolactate:NAD+ oxidoreductase (EC 1.1.1.37, 1.1.1.337), no gene assigned.
- NADP + (2R)-3-Sulfolactate <-> NADPH + H+ + 3-Sulfopyruvate. (2R)-3-sulfolactate:NADP+ oxidoreductase (EC 1.1.1.338), no gene assigned.
- H2O + 2,3-diketo5-methylthio-1-phosphopentane <-> Phosphate + 1,2-dihydroxy-3-keto-5-methylthiopentene. 5-(methylthio)-2,3-dioxopentyl-phosphate phosphohydrolase (isomerizing) (EC 3.1.3.77), no gene assigned.
- methylthioribulose-1-phosphate <-> C22359. S-methyl-5-thio-D-ribulose 1-phosphate 1,3-isomerase (EC 5.3.3.23), no gene assigned.
- Phosphate + 5'-Deoxy-5'-methylthioinosine <-> HYXN + methylthioribose-1-phosphate. S-methyl-5'-thioinosine:phosphate S-methyl-5-thio-alpha-D-ribosyl-transferase (EC 2.4.2.44), no gene assigned.
- Putrescine + S-Adenosylmethioninamine <-> 5-Methylthioadenosine + Spermidine. S-adenosylmethioninamine:putrescine 3-aminopropyltransferase (EC 2.5.1.16), no gene assigned.
- Spermidine + S-Adenosylmethioninamine <-> 5-Methylthioadenosine + Spermine. S-adenosylmethioninamine:spermidine 3-aminopropyltransferase (EC 2.5.1.22), no gene assigned.
- S-Adenosyl-L-methionine + Acyl-[acyl-carrier protein] <-> 5-Methylthioadenosine + ACP + N-Acyl-L-homoserine lactone. acyl-[acyl-carrier protein]:S-adenosyl-L-methionine acyltranserase (lactone-forming, methylthioadenosine-releasing) (EC 2.3.1.184), no gene assigned.
- H2O + 5-Methylthioadenosine <-> NH3 + 5'-Deoxy-5'-methylthioinosine. S-methyl-5'-thioadenosine amidohydrolase (EC 3.5.4.31), no gene assigned.
- O2 + L-Ascorbate + 1-Aminocyclopropane-1-carboxylate <-> 2 H2O + CO2 + HCN + Dehydroascorbate + Ethylene. 1-aminocyclopropane-1-carboxylate oxygenase (ethylene-forming) (EC 1.14.17.4), no gene assigned.
- S-Adenosyl-L-methionine + H+ <-> CO2 + S-Adenosylmethioninamine. S-adenosyl-L-methionine carboxy-lyase [S-adenosyl 3-(methylsulfanyl)propylamine-forming] (EC 4.1.1.50), no gene assigned.
- S-Adenosyl-L-methionine + Glycine <-> S-Adenosyl-homocysteine + Sarcosine. S-adenosyl-L-methionine:glycine N-methyltransferase (EC 2.1.1.20, 2.1.1.156, 2.1.1.162), no gene assigned.
- H2O + S-Adenosyl-homocysteine <-> NH3 + S-Inosyl-L-homocysteine. S-adenosyl-L-homocysteine aminohydrolase (EC 3.5.4.28), no gene assigned.
- S-Adenosyl-L-methionine + DNA cytosine <-> S-Adenosyl-homocysteine + DNA 5-methylcytosine. S-adenosyl-L-methionine:DNA (cytosine-5-)-methyltransferase (EC 2.1.1.37), no gene assigned.
- S-Adenosyl-L-methionine <-> S-Adenosyl-homocysteine. rxn04551 (EC 2.1.1.-), no gene assigned. Incomplete reaction
- ATP + L-Aspartate <-> ADP + 4-Phospho-L-aspartate. ATP:L-aspartate 4-phosphotransferase (EC 2.7.2.4), no gene assigned.
- NADP + Phosphate + L-Aspartate4-semialdehyde <-> NADPH + H+ + 4-Phospho-L-aspartate. L-aspartate-4-semialdehyde:NADP+ oxidoreductase (phosphorylating) (EC 1.2.1.11), no gene assigned.
- Acetyl-CoA + L-Serine <-> CoA + O-Acetyl-L-serine. acetyl-CoA:L-serine O-acetyltransferase (EC 2.3.1.30), no gene assigned.
- ATP + L-Homoserine <-> ADP + O-Phospho-L-homoserine. ATP:L-homoserine O-phosphotransferase (EC 2.7.1.39), no gene assigned.
- NAD + L-Homoserine <-> NADH + H+ + L-Aspartate4-semialdehyde. L-homoserine:NAD+ oxidoreductase (EC 1.1.1.3), no gene assigned.
- NADP + L-Homoserine <-> NADPH + H+ + L-Aspartate4-semialdehyde. L-homoserine:NADP+ oxidoreductase (EC 1.1.1.3), no gene assigned.
- Acetyl-CoA + L-Homoserine <-> CoA + O-Acetyl-L-homoserine. acetyl-CoA:L-homoserine O-acetyltransferase (EC 2.3.1.31), no gene assigned.
- Succinyl-CoA + L-Homoserine <-> CoA + O-Succinyl-L-homoserine. succinyl-CoA:L-homoserine O-succinyltransferase (EC 2.3.1.46), no gene assigned.
- ADP + L-Serine <-> AMP + phosphoserine. ADP:L-serine 3-phosphotransferase (EC 2.7.1.226), no gene assigned.
- L-Serine <-> H2O + Dehydroalanine. L-serine hydro-lyase (EC 4.3.1.17), no gene assigned. Incomplete reaction

Subsystem: Cysteine and methionine metabolism